Cardiolipin Biosynthesis CL(18:2(9Z,12Z)/20:3(11Z,14Z,17Z)/20:3(11Z,14Z,17Z)/20:4(5Z,8Z,11Z,14Z)) (PW249907)

Organism: Homo sapiens
Category: Metabolic

Description
Cardiolipin (CL) is an important component of the inner mitochondrial membrane where it constitutes about 20% of the total lipid composition. It is essential for the optimal function of numerous enzymes that are involved in mitochondrial energy metabolism (Wikipedia). Cardiolipin biosynthesis occurs mainly in the mitochondria, but there also exists an alternative synthesis route for CDP-diacylglycerol that takes place in the endoplasmic reticulum. This second route may supplement this pathway. All membrane-localized enzymes are coloured dark green in the image. First, dihydroxyacetone phosphate (or glycerone phosphate) from glycolysis is used by the cytosolic enzyme glycerol-3-phosphate dehydrogenase [NAD(+)] to synthesize sn-glycerol 3-phosphate. Second, the mitochondrial outer membrane enzyme glycerol-3-phosphate acyltransferase esterifies an acyl-group to the sn-1 position of sn-glycerol 3-phosphate to form 1-acyl-sn-glycerol 3-phosphate (lysophosphatidic acid or LPA). Third, the enzyme 1-acyl-sn-glycerol-3-phosphate acyltransferase converts LPA into phosphatidic acid (PA or 1,2-diacyl-sn-glycerol 3-phosphate) by esterifying an acyl-group to the sn-2 position of the glycerol backbone. PA is then transferred to the inner mitochondrial membrane to continue cardiolipin synthesis. Fourth, magnesium-dependent phosphatidate cytidylyltransferase catalyzes the conversion of PA into CDP-diacylglycerol. Fifth, CDP-diacylglycerol--glycerol-3-phosphate 3-phosphatidyltransferase synthesizes phosphatidylglycerophosphate (PGP). Sixth, phosphatidylglycerophosphatase and protein-tyrosine phosphatase dephosphorylates PGP to form phosphatidylglycerol (PG). Last, cardiolipin synthase catalyzes the synthesis of cardiolipin by transferring a phosphatidyl group from a second CDP-diacylglycerol to PG. It requires a divalent metal cation cofactor.

Proteins
Glycerol-3-phosphate dehydrogenase [NAD(+)], cytoplasmic (GPD1, P21695); 1-Acyl-sn-glycerol-3-phosphate acyltransferase epsilon (AGPAT5, Q9NUQ2); Phosphatidate cytidylyltransferase 2 (CDS2, O95674); CDP-diacylglycerol--glycerol-3-phosphate 3-phosphatidyltransferase, mitochondrial (PGS1, Q32NB8); Phosphatidylglycerophosphatase and protein-tyrosine phosphatase 1 (PTPMT1, Q8WUK0); Cardiolipin synthase (CRLS1, Q9UJA2); Glycerol-3-phosphate acyltransferase

Genes in the diagram
GPAM

Metabolites
Coenzyme A; Cytidine monophosphate; Cytidine triphosphate; Dihydroxyacetone phosphate; Eicosatrienoyl-CoA; Glycerol 3-phosphate; Hydrogen Ion; Linoleoyl-CoA; LysoPA(18:2(9Z,12Z)/0:0); NAD; NADH; PG(16:0/16:0); Phosphate; Pyrophosphate; Water

Reactions among these elements
1. Dihydroxyacetone phosphate + NADH => Glycerol 3-phosphate + NAD; catalyst: Glycerol-3-phosphate dehydrogenase [NAD(+)], cytoplasmic (GPD1)
2. Linoleoyl-CoA + Glycerol 3-phosphate => Coenzyme A + LysoPA(18:2(9Z,12Z)/0:0); catalyst: Glycerol-3-phosphate acyltransferase (GPAM), glycerol-3-phosphate acyltransferase

References
PMID 16678169, PMID 21173190, PMID 22409430, PMID 18238778